Faecalibacterium_prausnitzii_A2-165_SEED_model (Waschina/gapseqEval): Nicotinate and nicotinamide metabolism
Organism: Faecalibacterium prausnitzii
13 reactions and 9 genes.
The model file names no subsystems; reactions are grouped by the subsystem or pathway that their identifiers have in BiGG, VMH, KEGG or MetaCyc, so a group may be only a fragment of its pathway.

1. 2,6-dihydroxypseudooxynicotinehydrolase (rxn07346_c0), EC 3.7.1.-, 3.7.1.19
   H2O + 2,6-Dihydroxypseudooxynicotine <=> H+ + 2,6-Dihydroxypyridine + 4-Methylaminobutyrate  (cytosol_0)
   Genes: fig|411483.3.peg.2297

2. ATP:NAD+ 2'-phosphotransferase (rxn00077_c0), EC 2.7.1.23
   ATP + NAD => H+ + NADP + ADP  (cytosol_0)
   Genes: unknown gene

3. Nicotinate D-ribonucleotide phosphohydrolase (rxn02400_c0), EC 3.1.3.5
   H2O + Nicotinate ribonucleotide => Phosphate + Nicotinate D-ribonucleoside  (cytosol_0)
   Genes: fig|411483.3.peg.2484 or fig|411483.3.peg.1491

4. Nicotinate D-ribonucleoside:orthophosphate ribosyltransferase (rxn01647_c0), EC 2.4.2.1
   Phosphate + Nicotinate D-ribonucleoside <=> H+ + Niacin + Ribose 1-phosphate  (cytosol_0)
   Genes: fig|411483.3.peg.572

5. Nicotinate D ribonucleotide diphosphate phosphoribosyltransferase (rxn01265_c0), EC 2.4.2.11
   PPi + Nicotinate ribonucleotide <=> PRPP + Niacin  (cytosol_0)
   Genes: fig|411483.3.peg.1068

6. Nicotinate nucleotide pyrophosphate phosphoribosyltransferase carboxylating (rxn02402_c0), EC 2.4.2.19
   H+ + PRPP + Quinolinate => CO2 + PPi + Nicotinate ribonucleotide  (cytosol_0)
   Genes: fig|411483.3.peg.2538

7. ATP:nicotinamide-nucleotide adenylyltransferase (rxn02155_c0), EC 2.7.7.1, 2.7.7.18
   ATP + Nicotinate ribonucleotide <=> PPi + Deamido-NAD  (cytosol_0)
   Genes: fig|411483.3.peg.1108 or fig|411483.3.peg.1108

8. Deamido-NAD+:L-glutamine amido-ligase (AMP-forming) (rxn00190_c0), EC 6.3.5.1
   H2O + ATP + L-Glutamine + Deamido-NAD => NAD + PPi + AMP + L-Glutamate + 2 H+  (cytosol_0)
   Genes: fig|411483.3.peg.575

9. deamido NAD plus ammonia ligase AMP forming (rxn00138_c0), EC 6.3.1.5, 6.3.5.1
   ATP + NH3 + Deamido-NAD => NAD + PPi + AMP + 2 H+  (cytosol_0)
   Genes: fig|411483.3.peg.575

10. N-Ribosylnicotinamide:orthophosphate ribosyltransferase (rxn01646_c0), EC 2.4.2.1
   Phosphate + N-Ribosylnicotinamide <=> H+ + Nicotinamide + Ribose 1-phosphate  (cytosol_0)
   Genes: fig|411483.3.peg.572

11. Nicotinamide ribonucleotide phosphohydrolase (rxn01670_c0), EC 3.1.3.5
   H2O + Nicotinamide ribonucleotide => Phosphate + N-Ribosylnicotinamide  (cytosol_0)
   Genes: fig|411483.3.peg.2484 or fig|411483.3.peg.1491

12. ATP:N-ribosylnicotinamide 5'-phosphotransferase (rxn01671_c0), EC 2.7.1.22
   ATP + N-Ribosylnicotinamide <=> ADP + H+ + Nicotinamide ribonucleotide  (cytosol_0)
   Genes: fig|411483.3.peg.1243

13. ATP:nicotinamide-nucleotide adenylyltransferase (rxn00105_c0), EC 2.7.7.1, 2.7.7.18
   ATP + Nicotinamide ribonucleotide <=> NAD + PPi  (cytosol_0)
   Genes: fig|411483.3.peg.1108